One subsystem of SRR9275340.asm1 (Gibbons-Lab/2021_microbiome_course_data), a genome-scale metabolic model of an organism or community that the file does not name: 167 reactions and 112 genes (part 2 of 2).
The model file names no subsystems; reactions are grouped by the subsystem or pathway that their identifiers have in BiGG, VMH, KEGG or MetaCyc, so a group may be only a fragment of its pathway.

- D-Malate [extracellular space] <-> D-Malate [cytosol]. D-Malate transport (transport mechanism unknown - evidence from biolog data), no gene assigned.
- ATP [cytosol] + H2O [cytosol] + Mannobiose (beta-1,4) [extracellular space] -> ADP [cytosol] + H+ [cytosol] + Mannobiose (beta-1,4) [cytosol] + Phosphate [cytosol]. Mannobiose transport via ABC transporter, encoded by k141_161_129.
- ATP [cytosol] + H2O [cytosol] + Mannotriose (beta-1,4) [extracellular space] -> ADP [cytosol] + H+ [cytosol] + Mannotriose (beta-1,4) [cytosol] + Phosphate [cytosol]. Mannotriose transport via ABC transporter, encoded by k141_161_129.
- D-Mannose [extracellular space] + Phosphoenolpyruvate [cytosol] -> D-Mannose 6-phosphate [cytosol] + Pyruvate [cytosol]. D-mannose transport via PEP:Pyr PTS, encoded by k141_141_167 or (k141_141_167 and k141_141_366).
- ATP [cytosol] + H2O [cytosol] + Melibiose [extracellular space] -> ADP [cytosol] + H+ [cytosol] + Melibiose [cytosol] + Phosphate [cytosol]. Melibiose transport via ABC system (import), encoded by k141_116_40 and k141_116_41.
- ATP [cytosol] + H2O [cytosol] + D-Methionine [extracellular space] -> ADP [cytosol] + H+ [cytosol] + D-Methionine [cytosol] + Phosphate [cytosol]. D-methionine transport via ABC system, encoded by (k141_141_477 and k141_141_478 and k141_141_505) or (k141_54_18 and k141_54_19 and k141_54_20).
- ATP [cytosol] + H2O [cytosol] + L-Methionine Sulfoxide [extracellular space] -> ADP [cytosol] + H+ [cytosol] + L-Methionine Sulfoxide [cytosol] + Phosphate [cytosol]. L-Methionine S-oxide transport via ABC system, encoded by k141_54_18 and k141_54_20.
- ATP [cytosol] + H2O [cytosol] + L-methionine-R-sulfoxide [extracellular space] -> ADP [cytosol] + H+ [cytosol] + L-methionine-R-sulfoxide [cytosol] + Phosphate [cytosol]. L-Methionine R-oxide transport via ABC system, encoded by k141_54_18 and k141_54_20.
- ATP [cytosol] + H2O [cytosol] + L methionine R oxide [extracellular space] -> ADP [cytosol] + H+ [cytosol] + L methionine R oxide [cytosol] + Phosphate [cytosol]. L methionine R oxide transport via ABC system, encoded by (k141_141_477 and k141_141_478 and k141_141_505) or (k141_54_18 and k141_54_19 and k141_54_20).
- ATP [cytosol] + H2O [cytosol] + L Methionine S oxide [extracellular space] -> ADP [cytosol] + H+ [cytosol] + L Methionine S oxide [cytosol] + Phosphate [cytosol]. L methionine S oxide transport via ABC system, encoded by (k141_141_477 and k141_141_478 and k141_141_505) or (k141_54_18 and k141_54_19 and k141_54_20).
- ATP [cytosol] + H2O [cytosol] + L-Methionine [extracellular space] -> ADP [cytosol] + H+ [cytosol] + L-Methionine [cytosol] + Phosphate [cytosol]. L-methionine transport via ABC system, encoded by k141_141_478 or k141_141_581 or k141_141_582 or k141_54_20 or k141_72_57 or (k141_54_18 and k141_54_20) or (k141_141_477 and k141_141_478 and k141_141_505) or (k141_54_18 and k141_54_19 and k141_54_20).
- D-Mannitol 1-phosphate [extracellular space] <-> D-Mannitol 1-phosphate [cytosol]. D-Mannitol 1-phosphate transport (transport mechanism unknown - evidence from biolog data), no gene assigned.
- D-Mannitol [extracellular space] + Phosphoenolpyruvate [cytosol] -> D-Mannitol 1-phosphate [cytosol] + Pyruvate [cytosol]. Mannitol transport via PEP:Pyr PTS, encoded by k141_141_167.
- ATP [cytosol] + H2O [cytosol] + Methanesulfonate [extracellular space] -> ADP [cytosol] + H+ [cytosol] + Methanesulfonate [cytosol] + Phosphate [cytosol]. Methanesulfonate transport via ABC system, encoded by k141_141_414.
- 2 H+ [extracellular space] + Sodium [cytosol] -> 2 H+ [cytosol] + Sodium [extracellular space]. Sodium proton antiporter (H:NA is 2), encoded by k141_141_118.
- ATP [cytosol] + H2O [cytosol] + Nickel [extracellular space] -> ADP [cytosol] + H+ [cytosol] + Nickel [cytosol] + Phosphate [cytosol]. Nickel transport via ABC system (EC 3.6.3.24), encoded by k141_161_97 or k141_54_19 or (k141_141_485 and k141_141_486 and k141_141_488) or (k141_141_489 and k141_161_131 and k141_161_97).
- Oxalate [extracellular space] <-> Oxalate [cytosol]. OXAt_1, no gene assigned.
- H+ [extracellular space] + L-Phenylalanine [extracellular space] -> H+ [cytosol] + L-Phenylalanine [cytosol]. L phenylalanine reversible transport via proton symport, encoded by k141_141_92 or (k141_141_298 and k141_141_88).
- ATP [cytosol] + H2O [cytosol] + Phosphate [extracellular space] -> ADP [cytosol] + H+ [cytosol] + 2 Phosphate [cytosol]. Phosphate transport via ABC system (EC 3.6.3.27), encoded by k141_141_280 or k141_141_281 or k141_141_282 or (k141_141_280 and k141_141_282) or (k141_141_281 and k141_141_282) or (k141_141_279 and k141_141_281 and k141_141_282) or (k141_141_280 and k141_141_281 and k141_141_282) or (k141_141_279 and k141_141_280 and k141_141_281 and k141_141_282).
- Propanoyl phosphate [extracellular space] <-> Propanoyl phosphate [cytosol]. Propanoyl phosphate transport (transport mechanism unknown - evidence from biolog data), no gene assigned.
- ATP [cytosol] + H2O [cytosol] + Diphosphate [extracellular space] -> ADP [cytosol] + H+ [cytosol] + Phosphate [cytosol] + Diphosphate [cytosol]. Diphosphate transport in via ABC system, encoded by k141_141_282.
- ATP [cytosol] + H2O [cytosol] + Proline-histidine-glutamine tripeptide [extracellular space] -> ADP [cytosol] + H+ [cytosol] + Phosphate [cytosol] + Proline-histidine-glutamine tripeptide [cytosol]. Tripeptide Opp3 transport, encoded by k141_141_489 and k141_161_130 and k141_161_132.
- ATP [cytosol] + H2O [cytosol] + L-Proline [extracellular space] -> ADP [cytosol] + H+ [cytosol] + Phosphate [cytosol] + L-Proline [cytosol]. L-proline transport via ABC system, encoded by k141_141_478 or k141_141_581 or k141_141_582 or k141_54_20 or k141_72_57 or (k141_54_19 and k141_54_20).
- ATP [cytosol] + H2O [cytosol] + Putrescine [extracellular space] -> ADP [cytosol] + H+ [cytosol] + Phosphate [cytosol] + Putrescine [cytosol]. Putrescine transport via ABC system (EC 3.6.3.31), encoded by k141_104_52 or k141_141_107 or k141_141_470 or k141_141_604 or k141_141_643 or (k141_141_426 and k141_153_15).
- Agmatine [periplasm] + Putrescine [cytosol] <-> Agmatine [cytosol] + Putrescine [periplasm]. Agmatine/putrescine antiporter (periplasm), encoded by k141_141_88.
- H+ [extracellular space] + Riboflavin C17H20N4O6 [extracellular space] -> H+ [cytosol] + Riboflavin C17H20N4O6 [cytosol]. Riboflavin transport in via proton symport, encoded by k141_141_604 and k141_153_81.
- L-Rhamnose [extracellular space] <-> L-Rhamnose [cytosol]. L-Rhamnose transport (transport mechanism unknown - evidence from biolog data), no gene assigned.
- ATP [cytosol] + H2O [cytosol] + L-Rhamnose [extracellular space] -> ADP [cytosol] + H+ [cytosol] + Phosphate [cytosol] + L-Rhamnose [cytosol]. L-rhamnose transport (ATP-dependent), encoded by k141_161_131 and k141_161_132 and k141_161_96 and k141_161_99.
- ATP [cytosol] + H2O [cytosol] + Serine-glutamine-glycine tripeptide [extracellular space] -> ADP [cytosol] + H+ [cytosol] + Phosphate [cytosol] + Serine-glutamine-glycine tripeptide [cytosol]. Tripeptide transport, encoded by k141_141_489 and k141_161_130 and k141_161_132.
- ATP [cytosol] + H2O [cytosol] + L-Serine [periplasm] -> ADP [cytosol] + H+ [cytosol] + Phosphate [cytosol] + L-Serine [cytosol]. L-serine transport via ABC system (periplasm), encoded by k141_141_446 and k141_141_447 and k141_141_448 and k141_141_449 and k141_141_450.
- H+ [extracellular space] + L-Serine [extracellular space] -> H+ [cytosol] + L-Serine [cytosol]. L serine reversible transport via proton symport, encoded by k141_141_88 or k141_141_92.
- H+ [extracellular space] + Shikimate [extracellular space] -> H+ [cytosol] + Shikimate [cytosol]. SKMt2, encoded by k141_141_84.
- ATP [cytosol] + H2O [cytosol] + Iron bound extracellular staphyloferrin B [extracellular space] -> ADP [cytosol] + Fe2+ [cytosol] + H+ [cytosol] + Phosphate [cytosol] + Staphyloferrin B [cytosol]. Siderophore Mediated Iron Acquisition: Staphyloferrin A transport via ABC, encoded by k141_161_149.
- Staphyloferrin B [cytosol] -> Staphyloferrin B [extracellular space]. STFRNBt, no gene assigned.
- ATP [cytosol] + H2O [cytosol] + Iron bound extracellular staphyloferrin A [extracellular space] -> ADP [cytosol] + Fe2+ [cytosol] + H+ [cytosol] + Phosphate [cytosol] + Staphyloferrin A [cytosol]. Siderophore Mediated Iron Acquisition: Staphyloferrin B transport via ABC, encoded by k141_161_149.
- ATP [cytosol] + H2O [cytosol] + Staphyloferrin A [cytosol] -> ADP [cytosol] + H+ [cytosol] + Phosphate [cytosol] + Staphyloferrin A [extracellular space]. Siderophore Mediated Iron Acquisition: Staphyloferrin A export, encoded by k141_161_149.
- ATP [cytosol] + H2O [cytosol] + Spermidine [extracellular space] -> ADP [cytosol] + H+ [cytosol] + Phosphate [cytosol] + Spermidine [cytosol]. Spermidine transport via ABC system (EC 3.6.3.31), encoded by k141_104_52 or k141_141_470 or k141_141_604 or (k141_141_426 and k141_153_15).
- ATP [cytosol] + H2O [cytosol] + Sucrose [periplasm] -> ADP [cytosol] + H+ [cytosol] + Phosphate [cytosol] + Sucrose [cytosol]. Sucrose ABC transporter (periplasm), encoded by k141_104_25 and k141_116_41 and k141_141_155.
- Phosphoenolpyruvate [cytosol] + Sucrose [extracellular space] -> Pyruvate [cytosol] + Sucrose 6-phosphate [cytosol]. Sucrose transport via PEP:Pyr PTS, encoded by k141_141_167 or k141_141_366 or (k141_141_167 and k141_141_366).
- ATP [cytosol] + H2O [cytosol] + Sulfate [extracellular space] -> ADP [cytosol] + H+ [cytosol] + Phosphate [cytosol] + Sulfate [cytosol]. Sulfate transport via ABC system (EC 3.6.3.25), encoded by k141_153_68 or k141_161_127 or k141_161_68.
- Sulfur [extracellular space] <-> Sulfur [cytosol]. Sulfur diffusion, spontaneous (no gene).
- Succinate [cytosol] + L-tartrate [extracellular space] <-> Succinate [extracellular space] + L-tartrate [cytosol]. Tartrate/succinate antiporter, no gene assigned.
- ATP [cytosol] + H2O [cytosol] + Taurine [extracellular space] -> ADP [cytosol] + H+ [cytosol] + Phosphate [cytosol] + Taurine [cytosol]. Taurine transport via ABC system (EC 3.6.3.36), encoded by k141_141_414 or k141_141_643 or k141_50_31.
- ATP [cytosol] + H2O [cytosol] + Thiamin [extracellular space] -> ADP [cytosol] + H+ [cytosol] + Phosphate [cytosol] + Thiamin [cytosol]. Thiamine transport via ABC system, encoded by k141_153_68 and k141_54_2.
- H+ [extracellular space] + L-Threonine [extracellular space] -> H+ [cytosol] + L-Threonine [cytosol]. L threonine reversible transport via proton symport, encoded by k141_141_92.
- ATP [cytosol] + H2O [cytosol] + Trehalose [extracellular space] -> ADP [cytosol] + H+ [cytosol] + Phosphate [cytosol] + Trehalose [cytosol]. Trehalose  transport via ABC system, encoded by k141_116_40 or (k141_104_25 and k141_104_5).
- Phosphoenolpyruvate [cytosol] + Trehalose [extracellular space] -> Pyruvate [cytosol] + Alpha,alpha'-Trehalose 6-phosphate [cytosol]. Trehalose transport via PEP:Pyr PTS (EC 2.7.1.69), encoded by k141_141_167.
- H+ [extracellular space] + L-Tryptophan [extracellular space] -> H+ [cytosol] + L-Tryptophan [cytosol]. L tryptophan reversible transport via proton symport, encoded by k141_141_88 or k141_141_92.
- ATP [cytosol] + H2O [cytosol] + Thiosulfate [extracellular space] -> ADP [cytosol] + H+ [cytosol] + Phosphate [cytosol] + Thiosulfate [cytosol]. Thiosulfate transport via ABC system (EC 3.6.3.25), encoded by k141_161_127.
- H+ [extracellular space] + L-Tyrosine [extracellular space] -> H+ [cytosol] + L-Tyrosine [cytosol]. L tyrosine reversible transport via proton symport, encoded by k141_141_88 or k141_141_92.
- H+ [extracellular space] + Urate [extracellular space] -> H+ [cytosol] + Urate [cytosol]. Urate permease, encoded by k141_72_140.
- H+ [extracellular space] + Uracil [extracellular space] -> H+ [cytosol] + Uracil [cytosol]. Uracil transport in via proton symport, encoded by k141_141_639 or k141_153_54.
- ATP [cytosol] + H2O [cytosol] + L-Valine [extracellular space] -> ADP [cytosol] + H+ [cytosol] + Phosphate [cytosol] + L-Valine [cytosol]. L-valine transport via ABC system, encoded by k141_141_478 or k141_141_581 or k141_141_582 or k141_72_57 or (k141_141_446 and k141_141_447 and k141_141_448 and k141_141_449 and k141_141_450).
- H+ [extracellular space] + L-Valine [extracellular space] -> H+ [cytosol] + L-Valine [cytosol]. L valine reversible transport via proton symport, encoded by k141_141_495 or (k141_141_657 and k141_141_658).
- H+ [extracellular space] + Xanthine [extracellular space] -> H+ [cytosol] + Xanthine [cytosol]. Xanthine transport in via proton symport, encoded by k141_72_140.
- ATP [cytosol] + H2O [cytosol] + Xylotriose [extracellular space] -> ADP [cytosol] + H+ [cytosol] + Phosphate [cytosol] + Xylotriose [cytosol]. Xylotriose ABC transport, encoded by k141_72_135.
- ATP [cytosol] + H2O [cytosol] + Xylan (4 backbone units, 1 glcur side chain) [extracellular space] -> ADP [cytosol] + H+ [cytosol] + Phosphate [cytosol] + Xylan (4 backbone units, 1 glcur side chain) [cytosol]. Oligo-xylan ABC transport, encoded by k141_72_135 or (k141_161_131 and k141_161_132 and k141_161_99).
- ATP [cytosol] + H2O [cytosol] + Xylobiose [extracellular space] -> ADP [cytosol] + H+ [cytosol] + Phosphate [cytosol] + Xylobiose [cytosol]. Xylobiose ABC transport, encoded by k141_72_135.
- ATP [cytosol] + H2O [cytosol] + D-Xylose [extracellular space] -> ADP [cytosol] + H+ [cytosol] + Phosphate [cytosol] + D-Xylose [cytosol]. D-xylose transport via ABC system, encoded by k141_153_68 or k141_72_135 or (k141_161_131 and k141_161_132 and k141_161_99).
- H+ [extracellular space] + D-Xylose [extracellular space] -> H+ [cytosol] + D-Xylose [cytosol]. D-xylose transport in via proton symport, encoded by k141_104_52 or k141_116_16.
- Folate [extracellular space] -> Folate [cytosol]. Facilitated diffusion, encoded by k141_141_604 and k141_153_81.
- R Acetoin [extracellular space] + ATP [cytosol] + H2O [cytosol] -> R Acetoin [cytosol] + ADP [cytosol] + H+ [cytosol] + Phosphate [cytosol]. Acetoin transport via ABC system, encoded by k141_141_607 or (k141_141_513 and k141_141_515 and k141_49_12).
- R Acetoin [cytosol] + ATP [cytosol] + H2O [cytosol] -> R Acetoin [extracellular space] + ADP [cytosol] + H+ [cytosol] + Phosphate [cytosol]. Acetoin efflux  via ABC system, encoded by k141_141_513 and k141_141_515 and k141_49_12.
- Cadmium [cytosol] + H+ [extracellular space] + Potassium [extracellular space] -> Cadmium [extracellular space] + H+ [cytosol] + Potassium [cytosol]. Cadminum transport out via antiport, encoded by k141_161_75.
- Potassium [extracellular space] <-> Potassium [cytosol]. Potassium transport via uniport (facilitated diffusion), encoded by k141_153_32.
- Potassium [cytosol] + Ammonium [extracellular space] -> Potassium [extracellular space] + Ammonium [cytosol]. Ammonium transport out via K+ antiport, encoded by k141_141_119.
- ATP [cytosol] + H2O [cytosol] + Potassium [extracellular space] -> ADP [cytosol] + H+ [cytosol] + Potassium [cytosol] + Phosphate [cytosol]. Potassium ABC transporter (EC 3.6.3.10, 3.6.3.12), encoded by k141_141_63.
- H+ [extracellular space] + Potassium [extracellular space] + Zinc [cytosol] -> H+ [cytosol] + Potassium [cytosol] + Zinc [extracellular space]. Zinc transport out via antiport, encoded by k141_161_75.
- ATP [cytosol] + H2O [cytosol] + Zinc [extracellular space] -> ADP [cytosol] + H+ [cytosol] + Phosphate [cytosol] + Zinc [cytosol]. Zinc transport via ABC system (EC 3.6.3.5), encoded by k141_141_63 or k141_161_68 or k141_72_161 or k141_72_162 or k141_72_75 or (k141_72_160 and k141_72_161) or (k141_141_485 and k141_141_486 and k141_141_488).
- ATP [cytosol] + Choline [extracellular space] + H2O [cytosol] -> ADP [cytosol] + Choline [cytosol] + H+ [cytosol] + Phosphate [cytosol]. Choline transport via ABC system, encoded by k141_153_53 or k141_161_149 or k141_49_12.
- ATP [cytosol] + Choline [cytosol] + H2O [cytosol] -> ADP [cytosol] + Choline [extracellular space] + H+ [cytosol] + Phosphate [cytosol]. T00114b, no gene assigned.
- Co2+ [cytosol] <-> Co2+ [extracellular space]. Cobalt (Co+2) transport via diffusion (extracellular to cytoplasm), encoded by k141_50_16.
- ATP [cytosol] + Co2+ [extracellular space] + H2O [cytosol] -> ADP [cytosol] + Co2+ [cytosol] + H+ [cytosol] + Phosphate [cytosol]. Cobalt transport via ABC system, encoded by k141_141_604 or k141_153_81 or k141_72_90 or (k141_141_485 and k141_141_486 and k141_141_488).
- ATP [cytosol] + Copper [extracellular space] + H2O [cytosol] -> ADP [cytosol] + Copper [cytosol] + H+ [cytosol] + Phosphate [cytosol]. Copper transport via ABC system (EC 3.6.3.4), encoded by k141_100_12.
- ATP [cytosol] + Copper [cytosol] + H2O [cytosol] -> ADP [cytosol] + Copper [extracellular space] + H+ [cytosol] + Phosphate [cytosol]. Copper export via ATPase (EC 3.6.3.4), encoded by k141_100_12.
- ATP [cytosol] + H2O [cytosol] + Magnesium [extracellular space] -> ADP [cytosol] + H+ [cytosol] + Magnesium [cytosol] + Phosphate [cytosol]. Magnesium transport via ABC system (EC 3.6.3.2), encoded by k141_50_16.
- Magnesium [cytosol] <-> Magnesium [extracellular space]. Magnesium transport in/out via permease (no H+), encoded by k141_50_16.
- ATP [cytosol] + H2O [cytosol] + Manganese [extracellular space] -> ADP [cytosol] + H+ [cytosol] + Manganese [cytosol] + Phosphate [cytosol]. Manganese transport via ABC system (EC 3.6.3.35), encoded by k141_161_68 or k141_50_44 or (k141_72_160 and k141_72_161) or (k141_72_161 and k141_72_162).
- ATP [cytosol] + H2O [cytosol] + Manganese [cytosol] -> ADP [cytosol] + H+ [cytosol] + Manganese [extracellular space] + Phosphate [cytosol]. T0034b (EC 3.6.3.35), encoded by k141_72_162.
- H+ [extracellular space] + Manganese [extracellular space] -> H+ [cytosol] + Manganese [cytosol]. Manganese transport in via proton symport, encoded by k141_105_19.
- 2 H+ [extracellular space] + Manganese [cytosol] -> 2 H+ [cytosol] + Manganese [extracellular space]. Mn2t, encoded by k141_105_19.
- ATP [cytosol] + H2O [cytosol] + Molybdate [extracellular space] -> ADP [cytosol] + H+ [cytosol] + Molybdate [cytosol] + Phosphate [cytosol]. Molybdate transport via ABC system (EC 3.6.3.29), encoded by k141_141_237 and k141_141_426.
- ATP [cytosol] + H2O [cytosol] + Molybdate [cytosol] -> ADP [cytosol] + H+ [cytosol] + Molybdate [extracellular space] + Phosphate [cytosol]. T06232b (EC 3.6.3.29), encoded by k141_141_237 and k141_141_426.
- ATP [cytosol] + H2O [cytosol] + D-Ribose [extracellular space] -> ADP [cytosol] + H+ [cytosol] + Phosphate [cytosol] + D-Ribose [cytosol]. D-ribose transport via ABC system (EC 3.6.3.17), encoded by k141_49_12 or k141_72_118 or k141_72_90 or (k141_104_18 and k141_104_51) or (k141_104_25 and k141_104_5) or (k141_104_25 and k141_141_154 and k141_141_155).
- ATP [cytosol] + H2O [cytosol] + D-Ribose [cytosol] -> ADP [cytosol] + H+ [cytosol] + Phosphate [cytosol] + D-Ribose [extracellular space]. D ribose transport out via ABC system, encoded by k141_72_90.

Subsystem: Transport